Metabolic pathways - Hymenobacter cellulosivorans (part 5 of 7)
KEGG pathway hcf01100
Organism: Hymenobacter cellulosivorans (Prokaryotes > Bacteria > Bacteroidota > Hymenobacter)
Derived from the reference map by orthology, which does not show that the pathway is active here.
Only part of this genome's gene assignments is listed here.

Further reactions:
* 3-Oxo-OPC8-CoA <=> OPC6-CoA. OPC6-CoA + Acetyl-CoA <=> CoA + 3-Oxo-OPC8-CoA (R07891, EC 2.3.1.16). Catalysed by acetyl-CoA acyltransferase: MUN80_07350.
* 3-Oxo-OPC6-CoA <=> OPC4-CoA. OPC4-CoA + Acetyl-CoA <=> CoA + 3-Oxo-OPC6-CoA (R07895, EC 2.3.1.16). Catalysed by acetyl-CoA acyltransferase: MUN80_07350.
* 3-Oxo-OPC4-CoA <=> (+)-7-Isojasmonic acid CoA. (+)-7-Isojasmonic acid CoA + Acetyl-CoA <=> CoA + 3-Oxo-OPC4-CoA (R07899, EC 2.3.1.16). Catalysed by acetyl-CoA acyltransferase: MUN80_07350.
* Pyruvate <=> Oxaloacetate. ATP + Pyruvate + HCO3- <=> ADP + Orthophosphate + Oxaloacetate (R00344, EC 6.4.1.1). Catalysed by pyruvate carboxylase: MUN80_14750.
* (2S)-Ethylmalonyl-CoA <=> (2R)-Ethylmalonyl-CoA (R09979, EC 5.1.99.1). Catalysed by methylmalonyl-CoA/ethylmalonyl-CoA epimerase: mce.
* 2-Oxoglutarate <=> L-Glutamate. L-Glutamate + NADP+ + H2O <=> 2-Oxoglutarate + Ammonia + NADPH + H+ (R00248, EC 1.4.1.13, 1.4.1.3). Catalysed by glutamate dehydrogenase (NAD(P)+): MUN80_05680; glutamate synthase (NADPH) large chain: gltB (MUN80_25810); glutamate synthase (NADPH) small chain: MUN80_25815.
* D-Erythrose 4-phosphate + Glycerone phosphate <=> Sedoheptulose 1,7-bisphosphate. Sedoheptulose 1,7-bisphosphate <=> Glycerone phosphate + D-Erythrose 4-phosphate (R01829, EC 4.1.2.13). Catalysed by fructose-bisphosphate aldolase, class II: fbaA.
* Uroporphyrinogen III <=> Precorrin 2. 2 S-Adenosyl-L-methionine + Uroporphyrinogen III <=> 2 S-Adenosyl-L-homocysteine + Precorrin 2 (R03194, EC 2.1.1.107). Catalysed by uroporphyrin-III C-methyltransferase: cobA (MUN80_09705), cobA (MUN80_19640).
* (S)-3-Hydroxy-3-methylglutaryl-CoA <=> (R)-Mevalonate. (R)-Mevalonate + CoA + 2 NADP+ <=> (S)-3-Hydroxy-3-methylglutaryl-CoA + 2 NADPH + 2 H+ (R02082, EC 1.1.1.34). Catalysed by hydroxymethylglutaryl-CoA reductase (NADPH): MUN80_03630.
* 5-Oxopentanoate <=> Glutarate. 5-Oxopentanoate + NAD+ + H2O <=> Glutarate + NADH + H+ (R02401, EC 1.2.1.20). Catalysed by succinate-semialdehyde dehydrogenase / glutarate-semialdehyde dehydrogenase: MUN80_16225.
* Glutaryl-CoA <=> Crotonoyl-CoA. Glutaryl-CoA + Electron-transferring flavoprotein <=> Crotonoyl-CoA + Reduced electron-transferring flavoprotein + CO2 (R02488, EC 1.3.8.6). Catalysed by glutaryl-CoA dehydrogenase: MUN80_00335.
* L-Lysine <=> D-Lysine (R00460, EC 5.1.1.10). Catalysed by amino-acid racemase: MUN80_13905, MUN80_16440.
* 2-Phosphoglycolate <=> Glycolate. 2-Phosphoglycolate + H2O <=> Glycolate + Orthophosphate (R01334, EC 3.1.3.18). Catalysed by phosphoglycolate phosphatase: MUN80_16800, MUN80_20540.
* Uridine <=> alpha-D-Ribose 1-phosphate. Uridine + Orthophosphate <=> Uracil + alpha-D-Ribose 1-phosphate (R01876, EC 2.4.2.3). Catalysed by uridine phosphorylase: MUN80_16670.
* 2-Methoxy-6-all-trans-polyprenyl-1,4-benzoquinol <=> 5-Methoxy-2-methyl-3-(all-trans-polyprenyl)benzene-1,4-diol. S-Adenosyl-L-methionine + 2-Methoxy-6-all-trans-polyprenyl-1,4-benzoquinol <=> S-Adenosyl-L-homocysteine + 5-Methoxy-2-methyl-3-(all-trans-polyprenyl)benzene-1,4-diol (R09737, EC 2.1.1.201). Catalysed by demethylmenaquinone methyltransferase / 2-methoxy-6-polyprenyl-1,4-benzoquinol methylase: ubiE.
* D-Xylulose <=> D-Xylulose 5-phosphate. ATP + D-Xylulose <=> ADP + D-Xylulose 5-phosphate (R01639, EC 2.7.1.17). Catalysed by xylulokinase: MUN80_09040.
* Cob(II)yrinate a,c diamide <=> Adenosyl cobyrinate a,c diamide. 2 ATP + 2 Cob(II)yrinate a,c diamide + [Reduced NADPH---hemoprotein reductase] <=> 2 Triphosphate + 2 Adenosyl cobyrinate a,c diamide + [Oxidized NADPH---hemoprotein reductase] (R12184, EC 2.5.1.17). Catalysed by cob(I)alamin adenosyltransferase: MUN80_24305.
* N1-(5-Phospho-alpha-D-ribosyl)-5,6-dimethylbenzimidazole <=> alpha-Ribazole. N1-(5-Phospho-alpha-D-ribosyl)-5,6-dimethylbenzimidazole + H2O <=> alpha-Ribazole + Orthophosphate (R04594, EC 3.1.3.73). Catalysed by alpha-ribazole phosphatase: MUN80_16965.
* 3,4-Dihydroxy-L-phenylalanine <=> 4,5-seco-Dopa. 3,4-Dihydroxy-L-phenylalanine + Oxygen <=> 4,5-seco-Dopa (R08836, EC 1.13.11.-). Catalysed by 4,5-DOPA dioxygenase extradiol: ygiD (MUN80_20655).
* L-Leucine <=> 4-Methyl-2-oxopentanoate. L-Leucine + 2-Oxoglutarate <=> 4-Methyl-2-oxopentanoate + L-Glutamate (R01090, EC 2.6.1.42). Catalysed by branched-chain amino acid aminotransferase: MUN80_18880, MUN80_24310, MUN80_25685.
* 4-Methyl-2-oxopentanoate + Thiamin diphosphate <=> 3-Methyl-1-hydroxybutyl-ThPP + CO2 (R07601, EC 1.2.4.4). Catalysed by 2-oxoisovalerate dehydrogenase E1 component: MUN80_03050, MUN80_18755.
* 3-Methyl-1-hydroxybutyl-ThPP + Enzyme N6-(lipoyl)lysine <=> [Dihydrolipoyllysine-residue (2-methylpropanoyl)transferase] S-(3-methylbutanoyl)dihydrolipoyllysine + Thiamin diphosphate (R07602, EC 1.2.4.4). Catalysed by 2-oxoisovalerate dehydrogenase E1 component: MUN80_03050, MUN80_18755.
* 3-Methylcrotonyl-CoA <=> 3-Methylglutaconyl-CoA. ATP + 3-Methylcrotonyl-CoA + HCO3- <=> ADP + Orthophosphate + 3-Methylglutaconyl-CoA (R04138, EC 6.4.1.4). Catalysed by 3-methylcrotonyl-CoA carboxylase beta subunit: MUN80_24820.
* (S)-3-Hydroxy-3-methylglutaryl-CoA <=> Acetoacetate. (S)-3-Hydroxy-3-methylglutaryl-CoA <=> Acetyl-CoA + Acetoacetate (R01360, EC 4.1.3.4). Catalysed by hydroxymethylglutaryl-CoA lyase: MUN80_17150.
* Oxaloacetate <=> L-Aspartate. L-Aspartate + 2-Oxoglutarate <=> Oxaloacetate + L-Glutamate (R00355, EC 2.6.1.1). Catalysed by aspartate aminotransferase: MUN80_08670, MUN80_11735, MUN80_20680, MUN80_22155.
* Indoleglycerol phosphate <=> Indole. Indoleglycerol phosphate <=> Indole + D-Glyceraldehyde 3-phosphate (R02340, EC 4.2.1.20). Catalysed by tryptophan synthase alpha chain: trpA; tryptophan synthase beta chain: trpB.
* Acetate <=> Acetyl-CoA. ATP + Acetate + CoA <=> AMP + Diphosphate + Acetyl-CoA (R00235, EC 6.2.1.1). Catalysed by acetyl-CoA synthetase: acs (MUN80_16960).
* L-Gulonate <=> L-Gulono-1,4-lactone. L-Gulono-1,4-lactone + H2O <=> L-Gulonate (R02933, EC 3.1.1.17). Catalysed by gluconolactonase: MUN80_06200.
* 5,10-Methylenetetrahydrofolate <=> 5-Methyltetrahydrofolate. 5-Methyltetrahydrofolate + NAD+ <=> 5,10-Methylenetetrahydrofolate + NADH + H+ (R07168, EC 1.5.1.54). Catalysed by methylenetetrahydrofolate reductase (NADH): metF (MUN80_03820).
* 2-Oxo-3-hydroxy-4-phosphobutanoate <=> O-Phospho-4-hydroxy-L-threonine. O-Phospho-4-hydroxy-L-threonine + 2-Oxoglutarate <=> 2-Oxo-3-hydroxy-4-phosphobutanoate + L-Glutamate (R05085, EC 2.6.1.52). Catalysed by phosphoserine aminotransferase: MUN80_16605.
* 3-Amino-2-oxopropyl phosphate <=> Pyridoxine phosphate. 3-Amino-2-oxopropyl phosphate + 1-Deoxy-D-xylulose 5-phosphate <=> Pyridoxine phosphate + Orthophosphate + 2 H2O (R05838, EC 2.6.99.2). Catalysed by pyridoxine 5-phosphate synthase: MUN80_07140.
* Pyridoxine phosphate <=> Pyridoxal phosphate. Pyridoxine phosphate + Oxygen <=> Hydrogen peroxide + Pyridoxal phosphate (R00278, EC 1.4.3.5). Catalysed by pyridoxamine 5'-phosphate oxidase: pdxH (MUN80_18610).
* Thiamin monophosphate <=> Thiamine. Thiamin monophosphate + H2O <=> Thiamine + Orthophosphate (R02135, EC 3.1.3.100). Catalysed by ribosome biogenesis GTPase / thiamine phosphate phosphatase: rsgA (MUN80_16465).
* UDP-N-acetyl-alpha-D-glucosamine <=> UDP-2-acetamido-2,6-dideoxy-beta-L-arabino-hexos-4-ulose. UDP-N-acetyl-alpha-D-glucosamine <=> UDP-2-acetamido-2,6-dideoxy-beta-L-arabino-hexos-4-ulose + H2O (R09697, EC 4.2.1.115). Catalysed by UDP-N-acetylglucosamine 4,6-dehydratase: pseB (MUN80_15055).
* 2-trans,6-trans-Farnesal <=> Farnesoic acid. 2-trans,6-trans-Farnesal + NAD+ + H2O <=> Farnesoic acid + NADH + H+ (R08146, EC 1.2.1.3). Catalysed by aldehyde dehydrogenase (NAD+): MUN80_02645.
* L-Threonine <=> 2-Oxobutanoate. L-Threonine <=> 2-Oxobutanoate + Ammonia (R00996, EC 4.3.1.19). Catalysed by threonine dehydratase: ilvA (MUN80_25660).
* (Gal)1 (GlcNAc)2 (S)1 <=> (Gal)1 (GlcNAc)1 (S)1. G13074 + H2O <=> G01391 + N-Acetyl-D-glucosamine (R07809, EC 3.2.1.52). Catalysed by hexosaminidase: MUN80_19000, MUN80_24020.
* (Gal)1 (GlcNAc)2 (S)2 <=> (Gal)1 (GlcNAc)1 (S)1. G13073 + H2O <=> G01391 + N-Acetyl-D-glucosamine 6-sulfate (R07810, EC 3.2.1.52). Catalysed by hexosaminidase: MUN80_19000, MUN80_24020.
* 7,8-Dihydroneopterin 3'-triphosphate <=> 6-Pyruvoyltetrahydropterin. 7,8-Dihydroneopterin 3'-triphosphate <=> 6-Pyruvoyltetrahydropterin + Triphosphate (R04286, EC 4.2.3.12). Catalysed by 6-pyruvoyltetrahydropterin/6-carboxytetrahydropterin synthase: MUN80_23170, MUN80_24895.
* Ammonia <=> L-Glutamine. ATP + L-Glutamate + Ammonia <=> ADP + Orthophosphate + L-Glutamine (R00253, EC 6.3.1.2). Catalysed by glutamine synthetase: MUN80_19190.
* N-Acetylornithine <=> L-Ornithine. N-Acetylornithine + H2O <=> Acetate + L-Ornithine (R00669, EC 3.5.1.16). Catalysed by acetylornithine deacetylase: MUN80_09120.
* L-Arginine <=> L-Ornithine + Urea. L-Arginine + H2O <=> L-Ornithine + Urea (R00551, EC 3.5.3.1). Catalysed by arginase: MUN80_17745, MUN80_23010, MUN80_23925.
* 3-(4-Hydroxyphenyl)pyruvate <=> Homogentisate. 3-(4-Hydroxyphenyl)pyruvate + Oxygen <=> Homogentisate + CO2 (R02521, EC 1.13.11.27). Catalysed by 4-hydroxyphenylpyruvate dioxygenase: hppD (MUN80_22095).
* 4-Fumarylacetoacetate <=> Acetoacetate + Fumarate. Acetoacetate + Fumarate <=> 4-Fumarylacetoacetate + H2O (R01364, EC 3.7.1.2). Catalysed by fumarylacetoacetase: fahA (MUN80_16995).
* Propanoyl-CoA <=> Propenoyl-CoA. Electron-transferring flavoprotein + Propanoyl-CoA <=> Reduced electron-transferring flavoprotein + Propenoyl-CoA (R04432, EC 1.3.8.1). Catalysed by butyryl-CoA dehydrogenase: MUN80_01410.
* 3-Oxopropanoate <=> Acetyl-CoA. 3-Oxopropanoate + CoA + NAD+ <=> Acetyl-CoA + CO2 + NADH + H+ (R00705, EC 1.2.1.18, 1.2.1.27). Catalysed by malonate-semialdehyde dehydrogenase (acetylating) / methylmalonate-semialdehyde dehydrogenase: MUN80_13560.
* 3-Oxopropanoate <=> Acetyl-CoA. 3-Oxopropanoate + CoA + NADP+ <=> Acetyl-CoA + CO2 + NADPH + H+ (R00706, EC 1.2.1.18). Catalysed by malonate-semialdehyde dehydrogenase (acetylating) / methylmalonate-semialdehyde dehydrogenase: MUN80_13560.
* O-Phospho-L-homoserine <=> L-Threonine. O-Phospho-L-homoserine + H2O <=> L-Threonine + Orthophosphate (R01466, EC 4.2.3.1). Catalysed by threonine synthase: thrC (MUN80_04590), MUN80_09935.
* L-Ribulose 5-phosphate <=> D-Xylulose 5-phosphate (R05850, EC 5.1.3.4). Catalysed by L-ribulose-5-phosphate 4-epimerase: MUN80_14375.
* L-Serine <=> Pyruvate. L-Serine <=> Pyruvate + Ammonia (R00220, EC 4.3.1.17, 4.3.1.19). Catalysed by L-serine dehydratase: sdaAA (MUN80_06895), sdaAB (MUN80_18680); threonine dehydratase: ilvA.
* 3-Aminopropanal <=> beta-Alanine. 3-Aminopropanal + NAD+ + H2O <=> beta-Alanine + NADH + H+ (R00904, EC 1.2.1.3). Catalysed by aldehyde dehydrogenase (NAD+): MUN80_02645.
* 8-Amino-7-(carboxyamino)nonanoate <=> Dethiobiotin. 8-Amino-7-(carboxyamino)nonanoate + ATP <=> Dethiobiotin + ADP + Orthophosphate (R12934, EC 6.3.3.3). Catalysed by dethiobiotin synthetase: bioD.
* L-Histidine <=> Hercynine. L-Histidine + 3 S-Adenosyl-L-methionine + H+ <=> Hercynine + 3 S-Adenosyl-L-homocysteine (R01169, EC 2.1.1.44). Catalysed by L-histidine Nalpha-methyltransferase: egtD (MUN80_22150).
* 1D-myo-Inositol 3-phosphate <=> myo-Inositol. 1D-myo-Inositol 3-phosphate + H2O <=> myo-Inositol + Orthophosphate (R01187, EC 3.1.3.25). Catalysed by myo-inositol-1(or 4)-monophosphatase: MUN80_04805.
* N4-Acetylaminobutanal <=> 4-Acetamidobutanoate. N4-Acetylaminobutanal + NAD+ + H2O <=> 4-Acetamidobutanoate + NADH + H+ (R05050, EC 1.2.1.3). Catalysed by aldehyde dehydrogenase (NAD+): MUN80_02645.
* L-Tyrosine <=> 3,4-Dihydroxy-L-phenylalanine. L-Tyrosine + Oxygen <=> 3,4-Dihydroxy-L-phenylalanine + H2O (R00731, EC 1.14.18.1). Catalysed by tyrosinase: MUN80_24030.
* (S)-Malate <=> Pyruvate + CO2. (S)-Malate + NADP+ <=> Pyruvate + CO2 + NADPH + H+ (R00216, EC 1.1.1.40). Catalysed by malate dehydrogenase (oxaloacetate-decarboxylating)(NADP+): MUN80_01745.
* 1-Acyl-sn-glycerol 3-phosphate <=> Phosphatidate. Phosphatidate + CoA <=> 1-Acyl-sn-glycerol 3-phosphate + Acyl-CoA (R02241, EC 2.3.1.51). Catalysed by 1-acyl-sn-glycerol-3-phosphate acyltransferase: MUN80_24285.
* 2,5-Dioxopentanoate <=> 2-Oxoglutarate. 2,5-Dioxopentanoate + NADP+ + H2O <=> 2-Oxoglutarate + NADPH + H+ (R00264, EC 1.2.1.3). Catalysed by aldehyde dehydrogenase (NAD+): MUN80_02645.
* 3-(Methylthio)propanoate <=> 3-(Methylthio)propanoyl-CoA. ATP + 3-(Methylthio)propanoate + CoA <=> AMP + Diphosphate + 3-(Methylthio)propanoyl-CoA (R10820, EC 6.2.1.44). Catalysed by 3-(methylthio)propionyl---CoA ligase: MUN80_23340.
* 1,6-Anhydro-N-acetyl-beta-muramate <=> N-Acetylmuramic acid 6-phosphate. ATP + 1,6-Anhydro-N-acetyl-beta-muramate + H2O <=> ADP + N-Acetylmuramic acid 6-phosphate (R12755, EC 2.7.1.170). Catalysed by anhydro-N-acetylmuramic acid kinase: MUN80_00815.
* Succinate semialdehyde <=> Succinate. Succinate semialdehyde + NAD+ + H2O <=> Succinate + NADH + H+ (R00713, EC 1.2.1.16). Catalysed by succinate-semialdehyde dehydrogenase / glutarate-semialdehyde dehydrogenase: MUN80_16225.
* Succinate semialdehyde <=> Succinate. Succinate semialdehyde + NADP+ + H2O <=> Succinate + NADPH + H+ (R00714, EC 1.2.1.16, 1.2.1.79). Catalysed by succinate-semialdehyde dehydrogenase / glutarate-semialdehyde dehydrogenase: MUN80_16225.
* alpha-D-Glucose 6-phosphate <=> D-Glucose 1-phosphate. D-Glucose 1-phosphate <=> alpha-D-Glucose 6-phosphate (R00959, EC 5.4.2.2). Catalysed by phosphoglucomutase: MUN80_22100.
* Pectin <=> Pectate. Pectin + n H2O <=> n Methanol + Pectate (R02362, EC 3.1.1.11). Catalysed by pectinesterase: MUN80_04315, MUN80_09240, MUN80_09245.
* L-Ornithine <=> D-Ornithine (R00672, EC 5.1.1.10). Catalysed by amino-acid racemase: MUN80_13905, MUN80_16440.
* L-Arogenate <=> L-Phenylalanine. L-Arogenate <=> L-Phenylalanine + H2O + CO2 (R00691, EC 4.2.1.51). Catalysed by prephenate dehydratase: MUN80_04720.
* L-Glutamate 5-semialdehyde <=> L-Glutamate. L-Glutamate 5-semialdehyde + NADP+ + H2O <=> L-Glutamate + NADPH + H+ (R13148, EC 1.2.1.88). Catalysed by 1-pyrroline-5-carboxylate dehydrogenase: pruA (MUN80_08250).
* UDP-alpha-D-galactose <=> UDP-alpha-D-galactofuranose (R00505, EC 5.4.99.9). Catalysed by UDP-galactopyranose mutase: glf (MUN80_00705).
* Hexadecanoic acid <=> Palmitoyl-CoA. ATP + Hexadecanoic acid + CoA <=> AMP + Palmitoyl-CoA + Diphosphate (R01280, EC 6.2.1.3). Catalysed by long-chain-fatty-acid---CoA ligase: MUN80_07330.
* Ubiquinone + NADH + H+ => Ubiquinol + NAD+. Ubiquinone + NADH + H+ + 4 H+ <=> Ubiquinol + NAD+ + 4 H+ (R11945, EC 7.1.1.2). Catalysed by NADH-quinone oxidoreductase subunit A: MUN80_08205; NADH-quinone oxidoreductase subunit B: MUN80_08200; NADH-quinone oxidoreductase subunit C: MUN80_08195; NADH-quinone oxidoreductase subunit D: nuoD (MUN80_08190); NADH-quinone oxidoreductase subunit E: MUN80_08180; NADH-quinone oxidoreductase subunit F: nuoF (MUN80_08175); NADH-quinone oxidoreductase subunit H: nuoH (MUN80_08165); NADH-quinone oxidoreductase subunit I: MUN80_08160; NADH-quinone oxidoreductase subunit J: MUN80_08155; NADH-quinone oxidoreductase subunit K: nuoK (MUN80_08130); NADH-quinone oxidoreductase subunit L: nuoL (MUN80_08125); NADH-quinone oxidoreductase subunit M: MUN80_08120; NADH-quinone oxidoreductase subunit N: MUN80_08115.
* Plastoquinol + Oxidized plastocyanin => Plastoquinone + Reduced plastocyanin. Plastoquinol + 2 Oxidized plastocyanin + 2 H+ <=> Plastoquinone + 2 Reduced plastocyanin + 4 H+ (R03817, EC 7.1.1.6). Catalysed by cytochrome b6-f complex iron-sulfur subunit: MUN80_07635.
* 2-Oxoadipate <=> Glutaryl-CoA. 2-Oxoadipate + CoA + NAD+ <=> Glutaryl-CoA + CO2 + NADH + H+ (R01933, EC 1.2.1.-). Catalysed by dihydrolipoyl dehydrogenase: lpdA; 2-oxoglutarate dehydrogenase E2 component (dihydrolipoamide succinyltransferase): odhB, MUN80_16715.
* Malonyl-[acyl-carrier protein] + Hexadecanoyl-[acp] <=> 3-Oxostearoyl-[acp]. Hexadecanoyl-[acp] + Malonyl-[acyl-carrier protein] <=> 3-Oxostearoyl-[acp] + Acyl-carrier protein + CO2 (R07762, EC 2.3.1.179). Catalysed by 3-oxoacyl-[acyl-carrier-protein] synthase II: fabF.
* 3-Oxostearoyl-[acp] <=> (3R)-3-Hydroxyoctadecanoyl-[acyl-carrier protein]. 3-Oxostearoyl-[acp] + NADPH + H+ <=> (3R)-3-Hydroxyoctadecanoyl-[acyl-carrier protein] + NADP+ (R07763, EC 1.1.1.100). Catalysed by 3-oxoacyl-[acyl-carrier protein] reductase: MUN80_05870, fabG, MUN80_13175, MUN80_23295, MUN80_23825.
* (2E)-Octadecenoyl-[acp] <=> Octadecanoyl-[acyl-carrier protein]. (2E)-Octadecenoyl-[acp] + NADH + H+ <=> Octadecanoyl-[acyl-carrier protein] + NAD+ (R07765, EC 1.3.1.9). Catalysed by enoyl-[acyl-carrier protein] reductase I: MUN80_10855.
* Links beta-Carotene and Zeaxanthin. beta-Carotene + 4 Reduced ferredoxin + 2 H+ + 2 Oxygen <=> Zeaxanthin + 4 Oxidized ferredoxin + 2 H2O (R09747, EC 1.14.15.24). Catalysed by beta-carotene 3-hydroxylase: MUN80_12160.
* Zeaxanthin <=> Adonixanthin. Zeaxanthin + 2 Reduced acceptor + 2 Oxygen <=> Adonixanthin + 2 Acceptor + 3 H2O (R07571, EC 1.14.99.64). Catalysed by beta-carotene/zeaxanthin 4-ketolase: MUN80_12195.
* Adonixanthin <=> Astaxanthin. Adonixanthin + 2 Reduced acceptor + 2 Oxygen <=> Astaxanthin + 2 Acceptor + 3 H2O (R07573, EC 1.14.99.64). Catalysed by beta-carotene/zeaxanthin 4-ketolase: MUN80_12195.
* Acyl-carrier protein <=> Pantetheine 4'-phosphate. Acyl-carrier protein + H2O <=> Pantetheine 4'-phosphate + Apo-[acyl-carrier protein] (R01623, EC 3.1.4.14). Catalysed by acyl carrier protein phosphodiesterase: MUN80_19045.
* Hexadecanoyl-[acp] <=> Hexadecenoyl-[acyl-carrier protein]. Hexadecanoyl-[acp] + 2 Reduced ferredoxin + Oxygen + 2 H+ <=> Hexadecenoyl-[acyl-carrier protein] + 2 Oxidized ferredoxin + 2 H2O (R08161, EC 1.14.19.2). Catalysed by acyl-[acyl-carrier protein] desaturase: MUN80_16385.
* Acetoacetyl-CoA <=> Acetoacetate. Succinyl-CoA + Acetoacetate <=> Succinate + Acetoacetyl-CoA (R00410, EC 2.8.3.5). Catalysed by 3-oxoacid CoA-transferase subunit A: MUN80_23795; 3-oxoacid CoA-transferase subunit B: MUN80_23805.
* Acetoacetyl-CoA <=> (S)-3-Hydroxybutanoyl-CoA. (S)-3-Hydroxybutanoyl-CoA + NADP+ <=> Acetoacetyl-CoA + NADPH + H+ (R01976, EC 1.1.1.157). Catalysed by 3-hydroxybutyryl-CoA dehydrogenase: MUN80_11230, MUN80_17500.
* 3-Oxopropanoate <=> beta-Alanine. beta-Alanine + 2-Oxoglutarate <=> 3-Oxopropanoate + L-Glutamate (R00908, EC 2.6.1.55). Catalysed by taurine---2-oxoglutarate transaminase: MUN80_13565.
* Propanoyl-CoA <=> Propanoyl phosphate. Propanoyl-CoA + Orthophosphate <=> Propanoyl phosphate + CoA (R00921, EC 2.3.1.8). Catalysed by phosphate acetyltransferase: pta.
* Propanoyl-CoA <=> 2-Methylacetoacetyl-CoA. Propanoyl-CoA + Acetyl-CoA <=> CoA + 2-Methylacetoacetyl-CoA (R00927, EC 2.3.1.16). Catalysed by acetyl-CoA acyltransferase: MUN80_07350.
* 2,5-Dichloro-4-oxohex-2-enedioate <=> 2,5-Dichloro-carboxymethylenebut-2-en-4-olide. 2,5-Dichloro-carboxymethylenebut-2-en-4-olide + H2O <=> 2,5-Dichloro-4-oxohex-2-enedioate (R06835, EC 3.1.1.45). Catalysed by carboxymethylenebutenolidase: MUN80_11035, MUN80_20585.
* Fumarate <=> L-Aspartate. L-Aspartate <=> Fumarate + Ammonia (R00490, EC 4.3.1.1). Catalysed by aspartate ammonia-lyase: aspA (MUN80_04395).
* L-Glutamate <=> L-Glutamine. L-Glutamine + H2O <=> L-Glutamate + Ammonia (R00256, EC 3.5.1.2, 6.3.5.5). Catalysed by carbamoyl-phosphate synthase large subunit: carB; carbamoyl-phosphate synthase small subunit: carA; phosphoribosylformylglycinamidine synthase subunit PurQ / glutaminase: MUN80_02470.
* 2-Oxoglutaramate <=> 2-Oxoglutarate. 2-Oxoglutaramate + H2O <=> 2-Oxoglutarate + Ammonia (R00269, EC 3.5.1.3). Catalysed by omega-amidase: MUN80_02170.
* L-Glutamate <=> D-Glutamate (R00260, EC 5.1.1.3). Catalysed by glutamate racemase: murI (MUN80_22065).
* 2-Oxoglutarate <=> L-Glutamate. 2 L-Glutamate + NADP+ <=> L-Glutamine + 2-Oxoglutarate + NADPH + H+ (R00114, EC 1.4.1.13). Catalysed by glutamate synthase (NADPH) large chain: gltB; glutamate synthase (NADPH) small chain: MUN80_25815.
* L-Glutamate <=> (S)-1-Pyrroline-5-carboxylate. (S)-1-Pyrroline-5-carboxylate + NAD+ + 2 H2O <=> L-Glutamate + NADH + H+ (R00707, EC 1.2.1.88). Catalysed by 1-pyrroline-5-carboxylate dehydrogenase: pruA.
* 2-Oxoglutarate <=> L-Glutamate. L-Glutamate + NAD+ + H2O <=> 2-Oxoglutarate + Ammonia + NADH + H+ (R00243, EC 1.4.1.3). Catalysed by glutamate dehydrogenase (NAD(P)+): MUN80_05680.
* (4R)-4-Hydroxy-2-oxoglutarate <=> L-erythro-4-Hydroxyglutamate. L-erythro-4-Hydroxyglutamate + 2-Oxoglutarate <=> (4R)-4-Hydroxy-2-oxoglutarate + L-Glutamate (R05052, EC 2.6.1.1). Catalysed by aspartate aminotransferase: MUN80_08670, MUN80_11735, MUN80_20680, MUN80_22155.
* L-erythro-4-Hydroxyglutamate <=> L-1-Pyrroline-3-hydroxy-5-carboxylate. L-1-Pyrroline-3-hydroxy-5-carboxylate + NAD+ + 2 H2O <=> L-erythro-4-Hydroxyglutamate + NADH + H+ (R04444, EC 1.2.1.88). Catalysed by 1-pyrroline-5-carboxylate dehydrogenase: pruA.
* L-erythro-4-Hydroxyglutamate <=> L-1-Pyrroline-3-hydroxy-5-carboxylate. L-1-Pyrroline-3-hydroxy-5-carboxylate + NADP+ + 2 H2O <=> L-erythro-4-Hydroxyglutamate + NADPH + H+ (R04445, EC 1.2.1.88). Catalysed by 1-pyrroline-5-carboxylate dehydrogenase: pruA.
* L-erythro-4-Hydroxyglutamate <=> L-4-Hydroxyglutamate semialdehyde. L-erythro-4-Hydroxyglutamate + NADH + H+ <=> L-4-Hydroxyglutamate semialdehyde + NAD+ + H2O (R05051, EC 1.2.1.88). Catalysed by 1-pyrroline-5-carboxylate dehydrogenase: pruA.
* Hydroxypyruvate <=> 2-Hydroxy-3-oxopropanoate (R01394, EC 5.3.1.22). Catalysed by hydroxypyruvate isomerase: MUN80_16145.
* Glycine <=> L-2-Amino-3-oxobutanoic acid. Acetyl-CoA + Glycine <=> CoA + L-2-Amino-3-oxobutanoic acid (R00371, EC 2.3.1.29). Catalysed by glycine C-acetyltransferase: kbl (MUN80_03270), MUN80_17855.
* Glycine <=> L-Threonine. L-Threonine <=> Glycine + Acetaldehyde (R00751, EC 4.1.2.48). Catalysed by threonine aldolase: MUN80_22280.
* Acetate <=> Acetyl adenylate. ATP + Acetate <=> Diphosphate + Acetyl adenylate (R00316, EC 6.2.1.1). Catalysed by acetyl-CoA synthetase: acs.
* Acetyl adenylate <=> Acetyl-CoA. Acetyl adenylate + CoA <=> AMP + Acetyl-CoA (R00236, EC 6.2.1.1). Catalysed by acetyl-CoA synthetase: acs.
* Acetaldehyde <=> Acetate. Acetaldehyde + NAD+ + H2O <=> Acetate + NADH + H+ (R00710, EC 1.2.1.3). Catalysed by aldehyde dehydrogenase (NAD+): MUN80_02645.
* Acetaldehyde <=> Acetate. Acetaldehyde + NADP+ + H2O <=> Acetate + NADPH + H+ (R00711, EC 1.2.1.-). Catalysed by aldehyde dehydrogenase: MUN80_09585.
* alpha-D-Ribose 1,2-cyclic phosphate 5-phosphate <=> D-Ribose 1,5-bisphosphate. alpha-D-Ribose 1,2-cyclic phosphate 5-phosphate + H2O <=> D-Ribose 1,5-bisphosphate (R10205, EC 3.1.4.55). Catalysed by phosphoribosyl 1,2-cyclic phosphate phosphodiesterase: MUN80_20860.
* Acetyl phosphate <=> Acetate. Acetyl phosphate + H2O <=> Acetate + Orthophosphate (R00317, EC 3.6.1.7). Catalysed by acylphosphatase: MUN80_10015.
* Pyruvate <=> Acetyl-CoA. Pyruvate + CoA + NAD+ <=> Acetyl-CoA + CO2 + NADH + H+ (R00209, EC 1.2.1.104). Catalysed by pyruvate dehydrogenase E1 component subunit alpha: pdhA (MUN80_05205); pyruvate dehydrogenase E1 component subunit beta: MUN80_15490; dihydrolipoyl dehydrogenase: lpdA; pyruvate dehydrogenase E2 component (dihydrolipoyllysine-residue acetyltransferase): MUN80_22605.
* Pyruvate <=> L-Cysteine. L-Cysteine + H2O <=> Hydrogen sulfide + Pyruvate + Ammonia (R00782, EC 4.4.1.13). Catalysed by cysteine-S-conjugate beta-lyase: MUN80_25220.
* L-Cystine <=> Thiocysteine. L-Cystine + H2O <=> Pyruvate + Ammonia + Thiocysteine (R02408, EC 4.4.1.13). Catalysed by cysteine-S-conjugate beta-lyase: MUN80_25220.
* L-Cysteate <=> 3-Sulfopyruvate. L-Cysteate + 2-Oxoglutarate <=> 3-Sulfopyruvate + L-Glutamate (R02433, EC 2.6.1.1). Catalysed by aspartate aminotransferase: MUN80_08670, MUN80_11735, MUN80_20680, MUN80_22155.
* Pyruvate <=> Mercaptopyruvate. Mercaptopyruvate + Thioredoxin <=> Hydrogen sulfide + Pyruvate + Thioredoxin disulfide (R03105, EC 2.8.1.2). Catalysed by thiosulfate/3-mercaptopyruvate sulfurtransferase: MUN80_20905.
* L-Cysteine <=> D-Cysteine (R00903, EC 5.1.1.10). Catalysed by amino-acid racemase: MUN80_13905, MUN80_16440.
* Pyruvate <=> Acetate. Pyruvate + Ubiquinone + H2O <=> Acetate + Ubiquinol + CO2 (R03145, EC 1.2.5.1). Catalysed by pyruvate dehydrogenase (quinone): poxB (MUN80_24780).
* 3-Sulfinylpyruvate <=> 3-Sulfino-L-alanine. 3-Sulfino-L-alanine + 2-Oxoglutarate <=> 3-Sulfinylpyruvate + L-Glutamate (R02619, EC 2.6.1.1). Catalysed by aspartate aminotransferase: MUN80_08670, MUN80_11735, MUN80_20680, MUN80_22155.
* L-Cysteine + [Enzyme]-cysteine <=> [Enzyme]-S-sulfanylcysteine. [Enzyme]-cysteine + L-Cysteine <=> [Enzyme]-S-sulfanylcysteine + L-Alanine (R07460, EC 2.8.1.7). Catalysed by cysteine desulfurase: MUN80_07270, MUN80_22010.
* Taurine <=> Sulfoacetaldehyde. Taurine + 2-Oxoglutarate <=> Sulfoacetaldehyde + L-Glutamate (R01684, EC 2.6.1.55). Catalysed by taurine---2-oxoglutarate transaminase: MUN80_13565.
* Mercaptopyruvate <=> L-Cysteine. L-Cysteine + 2-Oxoglutarate <=> Mercaptopyruvate + Glutamate (R00896, EC 2.6.1.1). Catalysed by aspartate aminotransferase: MUN80_08670, MUN80_11735, MUN80_20680, MUN80_22155.
* Phosphoenolpyruvate <=> Pyruvate. Nucleoside triphosphate + Pyruvate <=> NDP + Phosphoenolpyruvate (R02320, EC 2.7.1.40). Catalysed by pyruvate kinase: pyk.
* 2-Oxoglutarate <=> Succinyl-CoA. 2-Oxoglutarate + CoA + NAD+ <=> Succinyl-CoA + CO2 + NADH + H+ (R08549, EC 1.2.1.105). Catalysed by 2-oxoglutarate dehydrogenase E1 component: MUN80_02935; dihydrolipoyl dehydrogenase: lpdA; 2-oxoglutarate dehydrogenase E2 component (dihydrolipoamide succinyltransferase): odhB, MUN80_16715.
* D-Glutamate <=> D-Glutamine. D-Glutamine + H2O <=> D-Glutamate + Ammonia (R01579, EC 3.5.1.2). Catalysed by phosphoribosylformylglycinamidine synthase subunit PurQ / glutaminase: MUN80_02470.
* L-Glutamine <=> D-Glutamine (R00579, EC 5.1.1.10). Catalysed by amino-acid racemase: MUN80_13905, MUN80_16440.
* 2-Methylpropanoyl-CoA <=> 2-Methylprop-2-enoyl-CoA. 2-Methylpropanoyl-CoA + Acceptor <=> 2-Methylprop-2-enoyl-CoA + Reduced acceptor (R02661, EC 1.3.8.1). Catalysed by butyryl-CoA dehydrogenase: MUN80_01410.
* (S)-3-Hydroxyisobutyrate <=> (S)-Methylmalonate semialdehyde. (S)-3-Hydroxyisobutyrate + NAD+ <=> (S)-Methylmalonate semialdehyde + NADH + H+ (R05066, EC 1.1.1.31). Catalysed by 3-hydroxyisobutyrate dehydrogenase: MUN80_19905.
* (S)-Methylmalonate semialdehyde <=> Propanoyl-CoA. (S)-Methylmalonate semialdehyde + CoA + NAD+ <=> Propanoyl-CoA + CO2 + NADH + H+ (R00935, EC 1.2.1.27). Catalysed by malonate-semialdehyde dehydrogenase (acetylating) / methylmalonate-semialdehyde dehydrogenase: MUN80_13560.
* (S)-Methylmalonate semialdehyde <=> Methylmalonate. (S)-Methylmalonate semialdehyde + NAD+ + H2O <=> Methylmalonate + NADH + H+ (R03869, EC 1.2.1.3). Catalysed by aldehyde dehydrogenase (NAD+): MUN80_02645.
* Phenylpyruvate <=> 2-Hydroxyphenylacetate. Phenylpyruvate + Oxygen <=> 2-Hydroxyphenylacetate + CO2 (R01372, EC 1.13.11.27). Catalysed by 4-hydroxyphenylpyruvate dioxygenase: hppD.
* 2-Phenylacetamide <=> Phenylacetic acid. 2-Phenylacetamide + H2O <=> Phenylacetic acid + Ammonia (R02540, EC 3.5.1.4). Catalysed by amidase: MUN80_22445.
* L-Phenylalanine <=> L-Tyrosine. Tetrahydrobiopterin + L-Phenylalanine + Oxygen <=> Dihydrobiopterin + L-Tyrosine + H2O (R01795, EC 1.14.16.1). Catalysed by phenylalanine-4-hydroxylase: MUN80_14690.
* L-Tyrosine + 3,4-Dihydroxy-L-phenylalanine <=> Dopaquinone. 3,4-Dihydroxy-L-phenylalanine + L-Tyrosine + Oxygen <=> Dopaquinone + 3,4-Dihydroxy-L-phenylalanine + H2O (R02078, EC 1.14.18.1). Catalysed by tyrosinase: MUN80_24030.
* Mandelonitrile <=> Prunasin. Prunasin + H2O <=> Mandelonitrile + D-Glucose (R02558, EC 3.2.1.21). Catalysed by beta-glucosidase: MUN80_04045, MUN80_08230, MUN80_08915, bglX (MUN80_08960), MUN80_09025; beta-glucosidase: MUN80_19430.
* Prunasin <=> Amygdalin. Prunasin + D-Glucose <=> Amygdalin + H2O (R02985, EC 3.2.1.21). Catalysed by beta-glucosidase: MUN80_04045, MUN80_08230, MUN80_08915, bglX, MUN80_09025; beta-glucosidase: MUN80_19430.
* Isoquercitrin <=> Rutin. Rutin + H2O <=> Isoquercitrin + beta-L-Rhamnose (R13063, EC 3.2.1.40). Catalysed by alpha-L-rhamnosidase: MUN80_15245.
* Quercetin <=> Isoquercitrin. Isoquercitrin + H2O <=> Quercetin + beta-D-Glucose (R13065, EC 3.2.1.21). Catalysed by beta-glucosidase: MUN80_04045, MUN80_08230, MUN80_08915, bglX, MUN80_09025; beta-glucosidase: MUN80_19430.
* Itaconate <=> Itaconyl-CoA. ATP + Itaconate + CoA <=> ADP + Orthophosphate + Itaconyl-CoA (R02404, EC 6.2.1.5). Catalysed by succinyl-CoA synthetase alpha subunit: sucD; succinyl-CoA synthetase beta subunit: sucC.
* 2-Aminomuconate <=> gamma-Oxalocrotonate. 2-Aminomuconate + H2O <=> gamma-Oxalocrotonate + Ammonia (R03887, EC 3.5.99.5). Catalysed by 2-aminomuconate deaminase: MUN80_00575.
* D-Ribulose 5-phosphate <=> D-Ribulose. ATP + D-Ribulose <=> ADP + D-Ribulose 5-phosphate (R01526, EC 2.7.1.16). Catalysed by L-ribulokinase: MUN80_14370.
* GTP <=> Guanosine 3'-diphosphate 5'-triphosphate. ATP + GTP <=> AMP + Guanosine 3'-diphosphate 5'-triphosphate (R00429, EC 2.7.6.5). Catalysed by GTP diphosphokinase / guanosine-3',5'-bis(diphosphate) 3'-diphosphatase: MUN80_23140.
* Guanosine 3'-diphosphate 5'-triphosphate <=> Guanosine 3',5'-bis(diphosphate). Guanosine 3'-diphosphate 5'-triphosphate + H2O <=> Guanosine 3',5'-bis(diphosphate) + Orthophosphate (R03409, EC 3.6.1.11, 3.6.1.40). Catalysed by exopolyphosphatase / guanosine-5'-triphosphate,3'-diphosphate pyrophosphatase: MUN80_00735, MUN80_15840.
* Guanosine 3',5'-bis(diphosphate) <=> GDP. Guanosine 3',5'-bis(diphosphate) + H2O <=> GDP + Diphosphate (R00336, EC 3.1.7.2). Catalysed by GTP diphosphokinase / guanosine-3',5'-bis(diphosphate) 3'-diphosphatase: MUN80_23140.
* GDP <=> GTP. GTP + Pyruvate <=> GDP + Phosphoenolpyruvate (R00430, EC 2.7.1.40). Catalysed by pyruvate kinase: pyk.
* GTP <=> 3',5'-Cyclic GMP. GTP <=> 3',5'-Cyclic GMP + Diphosphate (R00434, EC 4.6.1.1). Catalysed by adenylate cyclase: MUN80_23890.
* Guanine <=> GMP. GMP + Diphosphate <=> Guanine + 5-Phospho-alpha-D-ribose 1-diphosphate (R01229, EC 2.4.2.8). Catalysed by hypoxanthine phosphoribosyltransferase: hpt (MUN80_10630).
